One subsystem of AGORA2 Klebsiella pneumoniae UHKPC32, a genome-scale metabolic model of Klebsiella pneumoniae UHKPC32, version 2.01: 15 reactions and 27 genes.
Reactions are grouped by the subsystem they have in other AGORA2 strains.

1. Acetyl-CoA:acetoacetyl-CoA transferase, reversible, EC 2.8.3.8
   Acetoacetyl-CoA + Acetate <-> Acetoacetate + Acetyl-CoA  (cytoplasm)
   Genes: HK48_RS07620 and HK48_RS07620
   MetaNetX MNXR340

2. (R)-3-Hydroxybutanoate:NAD+ oxidoreductase, EC 1.1.1.30
   (R)-3-hydroxybutyrate + NAD+ <-> Acetoacetate + H+ + NADH  (cytoplasm)
   Genes: HK48_RS03225 or HK48_RS08950 or WP_002908202.1
   MetaNetX MNXR943

3. acetoin dehydrogenase complex, EC 2.3.1.190
   (R)-Acetoin + CoA + NAD+ <-> Acetaldehyde + Acetyl-CoA + H+ + NADH  (cytoplasm)
   Genes: HK48_RS0128295 and unknown gene and HK48_RS04630 and HK48_RS04625
   MetaNetX MNXR9077

4. Acetyl-CoA:butyrate-CoA transferase, reversible, EC 2.8.3.8
   Acetate + Butanoyl-CoA <-> Acetyl-CoA + Butyrate  (cytoplasm)
   Genes: HK48_RS07620 and HK48_RS07620
   MetaNetX MNXR980

5. acetolactate decarboxylase, EC 4.1.1.5
   (S)-2-Acetolactate + H+ -> (R)-Acetoin + CO2  (cytoplasm)
   Genes: HK48_RS08960 or WP_002908205.1
   MetaNetX MNXR79588

6. R R butanediol dehydrogenase, EC 1.1.1.4
   R R 2 3 Butanediol + NAD+ <-> (R)-Acetoin + H+ + NADH  (cytoplasm)
   Genes: HK48_RS08970
   MetaNetX MNXR79587

7. Glutaconyl-1-CoA carboxy-lyase
   Glutaconoyl-CoA <-> crotonoyl-CoA(4-) + CO2  (cytoplasm)
   Genes: WP_004159719.1

8. acyl-CoA dehydrogenase (butanoyl-CoA), EC 1.3.8.1
   crotonoyl-CoA(4-) + H+ + NADH <-> Butanoyl-CoA + NAD+  (cytoplasm)
   Genes: HK48_RS05925 or HK48_RS14190
   MetaNetX MNXR410

9. acyl-CoA dehydrogenase (butanoyl-CoA)
   Butanoyl-CoA + FAD -> crotonoyl-CoA(4-) + FADH2  (cytoplasm)
   Genes: WP_004152018.1 or HK48_RS12125 or WP_004151338.1 or HK48_RS12135

10. glutaryl-CoA dehydrogenase, EC 1.3.8.6
   FAD + glutaryl-CoA(5-) + H+ -> crotonoyl-CoA(4-) + CO2 + FADH2  (cytoplasm)
   MetaNetX MNXR83034

11. malate decarboxylating oxidoreductase (decarboxylating), EC 1.1.1.83
   D-Malate + NAD+ -> CO2 + NADH + Pyruvate  (cytoplasm)
   Genes: (HK48_RS08425 or HK48_RS24710) and (HK48_RS08425 or HK48_RS24710)
   MetaNetX MNXR3382

12. acetoacetyl-CoA reductase reversible
   Acetoacetyl-CoA + H+ + NADPH -> (S)-3-hydroxybutanoyl-CoA(4-) + NADP+  (cytoplasm)
   Genes: HK48_RS08940 or WP_004151181.1 or HK48_RS08940 or WP_004151181.1

13. (S)-3-Hydroxybutanoyl-coa[c] 3-epimerase, EC 5.1.2.3
   (S)-3-hydroxybutanoyl-CoA(4-) <-> (R)-3-hydroxybutanoyl-CoA(4-)  (cytoplasm)
   Genes: HK48_RS20605 or HK48_RS03955 or HK48_RS20605 or HK48_RS03955
   MetaNetX MNXR6494

14. succinate-semialdehyde dehydrogenase (NAD), reversible, EC 1.2.1.16, 1.2.1.24
   H2O + NAD+ + Succinic semialdehyde <-> 2 H+ + NADH + Succinate  (cytoplasm)
   Genes: HK48_RS25220 or HK48_RS13405 or WP_004146794.1
   MetaNetX MNXR4909

15. succinate-semialdehyde dehydrogenase (NADP), reversible, EC 1.2.1.16
   H2O + NADP+ + Succinic semialdehyde <-> 2 H+ + NADPH + Succinate  (cytoplasm)
   Genes: HK48_RS04700
   MetaNetX MNXR4910

Subsystem: Butanoate metabolism